675806.3 (emmamglass/ProbioticsAndWomensHealth): Alanine, aspartate and glutamate metabolism
Organism: Vibrio mimicus MB451
24 reactions and 38 genes.
The model file names no subsystems; reactions are grouped by the subsystem or pathway that their identifiers have in BiGG, VMH, KEGG or MetaCyc, so a group may be only a fragment of its pathway.
The model names genes by KEGG entries, such as vmi:AL543_18660. These are probably homologs, not this organism's own genes.

1. L-Alanine:NAD+ oxidoreductase (deaminating), EC 1.4.1.1
   H2O + NAD + L-Alanine <-> NADH + NH3 + Pyruvate + H+  (cytosol)
   Genes: vmi:AL543_18660 or rrd:RradSPS_1451

2. Alanine--Glyoxylate Aminotransferase, EC 2.6.1.44
   L-Alanine + Glyoxalate <-> Pyruvate + Glycine  (cytosol)
   Genes: vmi:AL543_11105

3. ALT, EC 2.6.1.2
   2-Oxoglutarate + L-Alanine <-> Pyruvate + L-Glutamate  (cytosol)
   Genes: vmi:AL543_19155

4. L-Glutamate:NAD+ oxidoreductase (deaminating), EC 1.4.1.2, 1.4.1.3, 1.4.1.4
   H2O + NAD + L-Glutamate <-> NADH + NH3 + 2-Oxoglutarate + H+  (cytosol)
   Genes: vmi:AL543_16735

5. 2-Oxoglutaramate amidohydrolase, EC 3.5.1.-, 3.5.1.111, 3.5.1.3
   2-Oxoglutaramate + H2O <-> NH3 + 2-Oxoglutarate  (cytosol)
   Genes: hgn:E6W36_08880

6. Glutamate Dehydrogenase 2, EC 1.4.1.3, 1.4.1.4
   H2O + NADP + L-Glutamate <-> NADPH + NH3 + 2-Oxoglutarate + H+  (cytosol)
   Genes: vmi:AL543_17665 or vch:VC2373 or vmi:AL543_06680 or vmi:AL543_06690 or vmi:AL543_06685

7. GOGAT, EC 1.4.1.13
   NADP + 2 L-Glutamate <-> NADPH + 2-Oxoglutarate + L-Glutamine + H+  (cytosol)
   Genes: vch:VC2373 or vmi:AL543_06680 or vmi:AL543_06690 or vmi:AL543_06685

8. 2-oxoglutarate-glutamate aminotransferase, EC 2.6.1.1
   2-Oxoglutarate + L-Aspartate <-> L-Glutamate + Oxaloacetate  (cytosol)
   Genes: vmi:AL543_04725

9. (S)-1-Pyrroline-5-Carboxylate:Nadp+ Oxidoreductase, EC 1.5.1.12
   1-Pyrroline-5-carboxylate + 2 H2O + NADP <-> NADPH + L-Glutamate + H+  (cytosol)
   Genes: vmi:AL543_01105 or tii:DY252_15065

10. 1-Pyrroline-5-Carboxylate Dehydrogenase, EC 1.5.1.12
   2 H2O + NAD + 1-Pyrroline-5-carboxylate <-> NADH + L-Glutamate + H+  (cytosol)
   Genes: vmi:AL543_01105 or tii:DY252_15065

11. Glutamate-Ammonia Ligase, EC 6.3.1.2
   ATP + NH3 + L-Glutamate -> ADP + Phosphate + L-Glutamine + H+  (cytosol)
   Genes: vmi:AL543_08570

12. GLUN, EC 3.5.1.2, 3.5.1.38, 6.3.5.4
   H2O + L-Glutamine -> NH3 + L-Glutamate  (cytosol)
   Genes: hht:F506_08165 or alus:STSP2_03536 or con:TQ29_09110 or vmi:AL543_11505 or vmi:AL543_06735 or vmi:AL543_06730 or haxi:HAALTHF_04080n

13. Glucosamine--Fructose-6-Phosphate Aminotransferase (Isomerizing), EC 2.6.1.16
   L-Glutamine + D-fructose-6-phosphate <-> L-Glutamate + D-Glucosamine phosphate  (cytosol)
   Genes: bav:BAV0087 or kbs:EPA93_33175 or vmi:AL543_11675

14. GLUDC, EC 4.1.1.15
   L-Glutamate + H+ -> CO2 + GABA  (cytosol)
   Genes: mars:A8C75_12010

15. Gaba Transaminase, EC 2.6.1.19
   2-Oxoglutarate + GABA <-> L-Glutamate + 4-Oxobutanoate  (cytosol)
   Genes: vmi:AL543_04110

16. Succinate-Semialdehyde Dehydrogenase (Nad(P)+), EC 1.2.1.16, 1.2.1.79
   4-Oxobutanoate + H2O + NADP <-> NADPH + Succinate + 2 H+  (cytosol)
   Genes: vmi:AL543_18005 or vmi:AL543_16460 or span:AWL63_01825

17. Succinate-semialdehyde dehydrogenase, EC 1.2.1.16, 1.2.1.24
   H2O + NAD + 4-Oxobutanoate <-> NADH + Succinate + 2 H+  (cytosol)
   Genes: vmi:AL543_18005 or vmi:AL543_16460 or span:AWL63_01825

18. AS, EC 6.3.5.4
   H2O + ATP + L-Aspartate + L-Glutamine -> PPi + AMP + L-Glutamate + 2 H+ + L-Asparagine  (cytosol)
   Genes: vmi:AL543_14085

19. ASNN, EC 3.5.1.1, 3.5.1.38
   L-Asparagine + H2O -> NH3 + L-Aspartate  (cytosol)
   Genes: vmi:AL543_19240 or hht:F506_08165 or oan:Oant_0630

20. L-ASPARTATE-OXIDASE-RXN, EC 1.4.3.16, 1.4.3.2
   H2O + O2 + L-Aspartate -> NH3 + H2O2 + Oxaloacetate  (cytosol)
   Genes: vmi:AL543_07160

21. 2-Oxosuccinamate amidohydrolase, EC 3.5.1.-, 3.5.1.3
   2-Oxosuccinamate + H2O <-> Oxaloacetate + NH3  (cytosol)
   Genes: hgn:E6W36_08880

22. ARGSS, EC 6.3.4.5
   ATP + L-Aspartate + Citrulline -> PPi + AMP + 2 H+ + L-Argininosuccinate  (cytosol)
   Genes: vch:VC2642

23. 2-(Nomega-L-arginino)succinate arginine-lyase (fumarate-forming), EC 4.3.2.1
   L-Argininosuccinate <-> L-Arginine + Fumarate  (cytosol)
   Genes: vmi:AL543_08060 or cbol:CGC65_22565

24. L-Aspartate ammonia-lyase, EC 3.5.1.38, 4.3.1.1
   L-Aspartate <-> NH3 + Fumarate  (cytosol)
   Genes: vmi:AL543_08320

Genes: vmi:AL543_18660, rrd:RradSPS_1451, vmi:AL543_11105, hgn:E6W36_08880, vmi:AL543_16735, vmi:AL543_17665, vch:VC2373, vmi:AL543_06680, vmi:AL543_06690, vmi:AL543_06685, vmi:AL543_19240, hht:F506_08165, oan:Oant_0630, vmi:AL543_01105, tii:DY252_15065, vmi:AL543_08570, vmi:AL543_04725, vmi:AL543_08060, cbol:CGC65_22565, alus:STSP2_03536, con:TQ29_09110, vmi:AL543_11505, vmi:AL543_06735, vmi:AL543_06730, haxi:HAALTHF_04080n, bav:BAV0087, kbs:EPA93_33175, vmi:AL543_11675, vmi:AL543_18005, vmi:AL543_16460, span:AWL63_01825, mars:A8C75_12010, vmi:AL543_07160, vch:VC2642, vmi:AL543_04110, vmi:AL543_08320, vmi:AL543_19155, vmi:AL543_14085